Cardiolipin Biosynthesis CL(8:0/13:0/a-13:0/a-25:0) (SMP0306981)

Organism: Mus musculus
Category: Metabolite Pathway / Metabolic

Summary
Cardiolipin (CL) is an important component of the inner mitochondrial membrane where it constitutes about 20% of the total lipid composition. It is essential for the optimal function of numerous enzymes that are involved in mitochondrial energy metabolism (Wikipedia). Cardiolipin biosynthesis occurs mainly in the mitochondria, but there also exists an alternative synthesis route for CDP-diacylglycerol that takes place in the endoplasmic reticulum. This second route may supplement this pathway. All membrane-localized enzymes are coloured dark green in the image. First, dihydroxyacetone phosphate (or glycerone phosphate) from glycolysis is used by the cytosolic enzyme glycerol-3-phosphate dehydrogenase [NAD(+)] to synthesize sn-glycerol 3-phosphate. Second, the mitochondrial outer membrane enzyme glycerol-3-phosphate acyltransferase esterifies an acyl-group to the sn-1 position of sn-glycerol 3-phosphate to form 1-acyl-sn-glycerol 3-phosphate (lysophosphatidic acid or LPA). Third, the enzyme 1-acyl-sn-glycerol-3-phosphate acyltransferase converts LPA into phosphatidic acid (PA or 1,2-diacyl-sn-glycerol 3-phosphate) by esterifying an acyl-group to the sn-2 position of the glycerol backbone. PA is then transferred to the inner mitochondrial membrane to continue cardiolipin synthesis. Fourth, magnesium-dependent phosphatidate cytidylyltransferase catalyzes the conversion of PA into CDP-diacylglycerol. Fifth, CDP-diacylglycerol--glycerol-3-phosphate 3-phosphatidyltransferase synthesizes phosphatidylglycerophosphate (PGP). Sixth, phosphatidylglycerophosphatase and protein-tyrosine phosphatase dephosphorylates PGP to form phosphatidylglycerol (PG). Last, cardiolipin synthase catalyzes the synthesis of cardiolipin by transferring a phosphatidyl group from a second CDP-diacylglycerol to PG. It requires a divalent metal cation cofactor.

References
PMID 3027100, PMID 3755721, PMID 3015943, PMID 1721057, PMID 16682971, PMID 16141072